Tyrosine metabolism - Psychrobacter sp. P2G3
KEGG pathway pspg00350
Organism: Psychrobacter sp. P2G3 (Prokaryotes > Bacteria > other Gammaproteobacteria > Psychrobacter)
Genes are placed on KEGG's reference pathway by orthology. The organism may not use every step.
Class: Metabolism > Amino acid metabolism

## Tyrosine degradation, tyrosine => homogentisate (module M00044, partly present)
(1) L-Tyrosine <=> 3-(4-Hydroxyphenyl)pyruvate. L-Tyrosine + 2-Oxoglutarate <=> 3-(4-Hydroxyphenyl)pyruvate + L-Glutamate (R00734, EC 2.6.1.1, 2.6.1.57, 2.6.1.9). Catalysed by aspartate aminotransferase: AK823_09515; histidinol-phosphate aminotransferase: AK823_06615, AK823_09455, AK823_09460, AK823_12055; aromatic-amino-acid transaminase: AK823_05080.
(2) 3-(4-Hydroxyphenyl)pyruvate => Homogentisate. 3-(4-Hydroxyphenyl)pyruvate + Oxygen <=> Homogentisate + CO2 (R02521, EC 1.13.11.27). Catalysed by 4-hydroxyphenylpyruvate dioxygenase: AK823_05090.
(3) Homogentisate => 4-Maleylacetoacetate. Reaction R02519. No gene is listed for this step.
(4) 4-Maleylacetoacetate => 4-Fumarylacetoacetate. Reaction R03181. No gene is listed for this step.
(5) 4-Fumarylacetoacetate => Acetoacetate + Fumarate. Acetoacetate + Fumarate <=> 4-Fumarylacetoacetate + H2O (R01364, EC 3.7.1.2). Catalysed by fumarylacetoacetase: AK823_05115.

## Further reactions
  5-Carboxymethyl-2-hydroxymuconate <=> 5-Carboxy-2-oxohept-3-enedioate (R04379, EC 5.3.3.10). Catalysed by 5-carboxymethyl-2-hydroxymuconate isomerase: AK823_00860.
  Tyramine => 4-Hydroxyphenylacetaldehyde. Tyramine + H2O + Oxygen <=> 4-Hydroxyphenylacetaldehyde + Ammonia + Hydrogen peroxide (R02382, EC 1.4.3.21, 1.4.3.4). Catalysed by monoamine oxidase: AK823_07630, AK823_07645; primary-amine oxidase: tynA (AK823_04885).
  Maleylpyruvate <=> 3-Fumarylpyruvate (R03868, EC 5.2.1.4). Catalysed by maleylpyruvate isomerase: AK823_05135.
  4-Hydroxyphenylacetaldehyde => 4-Hydroxyphenylethanol. 4-Hydroxyphenylethanol + NAD+ <=> 4-Hydroxyphenylacetaldehyde + NADH + H+ (R04304, EC 1.1.1.90). Catalysed by aryl-alcohol dehydrogenase: AK823_10230.
  Succinate semialdehyde => Succinate. Succinate semialdehyde + NAD+ + H2O <=> Succinate + NADH + H+ (R00713, EC 1.2.1.16). Catalysed by succinate-semialdehyde dehydrogenase / glutarate-semialdehyde dehydrogenase: gabD (AK823_04390), AK823_04405, AK823_09670.
  Succinate semialdehyde => Succinate. Succinate semialdehyde + NADP+ + H2O <=> Succinate + NADPH + H+ (R00714, EC 1.2.1.16, 1.2.1.79). Catalysed by succinate-semialdehyde dehydrogenase / glutarate-semialdehyde dehydrogenase: gabD, AK823_04405, AK823_09670.
  Dopamine => 3,4-Dihydroxyphenylacetaldehyde. Dopamine + H2O + Oxygen <=> 3,4-Dihydroxyphenylacetaldehyde + Ammonia + Hydrogen peroxide (R04300, EC 1.4.3.21, 1.4.3.4). Catalysed by monoamine oxidase: AK823_07630, AK823_07645; primary-amine oxidase: tynA.
  3-Methoxytyramine => 3-Methoxy-4-hydroxyphenylacetaldehyde. 3-Methoxytyramine + H2O + Oxygen <=> 3-Methoxy-4-hydroxyphenylacetaldehyde + Hydrogen peroxide + Ammonia (R04890, EC 1.4.3.4). Catalysed by monoamine oxidase: AK823_07630, AK823_07645.
  L-Noradrenaline => 3,4-Dihydroxymandelaldehyde. L-Noradrenaline + H2O + Oxygen <=> 3,4-Dihydroxymandelaldehyde + Ammonia + Hydrogen peroxide (R02532, EC 1.4.3.4). Catalysed by monoamine oxidase: AK823_07630, AK823_07645.
  L-Normetanephrine => 3-Methoxy-4-hydroxyphenylglycolaldehyde. L-Normetanephrine + H2O + Oxygen <=> 3-Methoxy-4-hydroxyphenylglycolaldehyde + Ammonia + Hydrogen peroxide (R04893, EC 1.4.3.4). Catalysed by monoamine oxidase: AK823_07630, AK823_07645.
  L-Adrenaline => 3,4-Dihydroxymandelaldehyde. L-Adrenaline + H2O + Oxygen <=> 3,4-Dihydroxymandelaldehyde + Methylamine + Hydrogen peroxide (R02919, EC 1.4.3.4). Catalysed by monoamine oxidase: AK823_07630, AK823_07645.
  L-Metanephrine => 3-Methoxy-4-hydroxyphenylglycolaldehyde. L-Metanephrine + H2O + Oxygen <=> 3-Methoxy-4-hydroxyphenylglycolaldehyde + Hydrogen peroxide + Methylamine (R04894, EC 1.4.3.4). Catalysed by monoamine oxidase: AK823_07630, AK823_07645.
  3,4-Dihydroxyphenylethyleneglycol <=> 3,4-Dihydroxymandelaldehyde. 3,4-Dihydroxyphenylethyleneglycol + NAD+ <=> 3,4-Dihydroxymandelaldehyde + NADH + H+ (R04880, EC 1.1.1.1). Catalysed by S-(hydroxymethyl)glutathione dehydrogenase / alcohol dehydrogenase: AK823_10210; alcohol dehydrogenase, propanol-preferring: AK823_09560.
